One subsystem of Path2Models BMID000000140227, a genome-scale metabolic model of Burkholderia mallei (strain NCTC 10247): 1 reaction and 1 gene.
The model assigns no subsystems; reactions are grouped by the KEGG pathway of their KEGG reaction, so a group may be only a fragment of its pathway. Arrows are two-way because the pipeline did not curate directions.

reaction | equation | compartment | EC | gene rule | PMID
delta2-isopentenyl-diphosphate:tRNA isopentenyltransferase | Dimethylallyl diphosphate + polynucleotide <-> diphosphate(3-) + tRNA containing 6-isopentenyladenosine | intracellular | 2.5.1.75, 2.5.1.8 | BMA10247_2193 | -

Subsystem: Zeatin biosynthesis